De Novo Triacylglycerol Biosynthesis TG(i-21:0/i-21:0/15:0) (SMP0104160, PW105200)

Organism: Mus musculus
Category: Metabolic

Reactions and transport:
1. NADH + Dihydroxyacetone phosphate + Hydrogen Ion => NAD + Glycerol 3-phosphate; enzyme: Glycerol-3-phosphate dehydrogenase [NAD(+)], cytoplasmic (Gpd1)
2. Isoheneicosanoyl-CoA + Glycerol 3-phosphate => Coenzyme A + LPA(i-21:0/0:0); enzyme: Glycerol-3-phosphate acyltransferase 1, mitochondrial (Gpam)
3. Transport: LPA(i-21:0/0:0) [Mitochondrial Outer Membrane] => LPA(i-21:0/0:0) [Endoplasmic Reticulum Membrane]
4. Isoheneicosanoyl-CoA + LPA(i-21:0/0:0) => Coenzyme A + PA(i-21:0/i-21:0); enzyme: 1-acyl-sn-glycerol-3-phosphate acyltransferase beta (Agpat2)
5. Water + PA(i-21:0/i-21:0) => DG(i-21:0/i-21:0/0:0) + Phosphate; enzyme: Phosphatidate phosphatase LPIN1 (Lpin1)
6. DG(i-21:0/i-21:0/0:0) + Pentadecanoyl-CoA => Coenzyme A + TG(i-21:0/i-21:0/15:0); enzyme: Diacylglycerol O-acyltransferase 1 (Dgat1)

Linked pathways:
Glycolysis via Dihydroxyacetone phosphate

Proteins:
Diacylglycerol O-acyltransferase 1 (Dgat1, Q9Z2A7); Glycerol-3-phosphate acyltransferase 1, mitochondrial (Gpam, Q61586); Phosphatidate phosphatase LPIN1 (Lpin1, Q91ZP3); 1-acyl-sn-glycerol-3-phosphate acyltransferase beta (Agpat2, Q8K3K7); Glycerol-3-phosphate dehydrogenase [NAD(+)], cytoplasmic (Gpd1, P13707)

Metabolites:
Coenzyme A; DG(i-21:0/i-21:0/0:0); Dihydroxyacetone phosphate; Glycerol 3-phosphate; Hydrogen Ion; Isoheneicosanoyl-CoA; LPA(i-21:0/0:0); NAD; NADH; PA(i-21:0/i-21:0); Pentadecanoyl-CoA; Phosphate; TG(i-21:0/i-21:0/15:0); Water

Summary:
A triglyceride (TG, triacylglycerol, TAG, or triacylglyceride) is an ester derived from glycerol and three fatty acids. Triglycerides are the main constituents of body fat in humans and other animals, as well as vegetable fat. They are also present in the blood to enable the bidirectional transference of adipose fat and blood glucose from the liver, and are a major component of human skin oils (Wikipedia). De novo biosynthesis of triglycerides is also known as the phosphatidic acid pathway, and it is mainly associated with the liver and adipose tissue. All membrane-localized enzymes are coloured dark green in the image. First, dihydroxyacetone phosphate (or glycerone phosphate) from glycolysis is used by the cytosolic enzyme glycerol-3-phosphate dehydrogenase [NAD(+)] to synthesize sn-glycerol 3-phosphate. Second, the mitochondrial outer membrane enzyme glycerol-3-phosphate acyltransferase esterifies an acyl-group to the sn-1 position of sn-glycerol 3-phosphate to form 1-acyl-sn-glycerol 3-phosphate (lysophosphatidic acid or LPA). The next three steps are localized to the endoplasmic reticulum membrane. The enzyme 1-acyl-sn-glycerol-3-phosphate acyltransferase converts LPA into phosphatidic acid (1,2-diacyl-sn-glycerol 3-phosphate) by esterifying an acyl-group to the sn-2 position of the glycerol backbone. Next, magnesium-dependent phosphatidate phosphatase catalyzes the conversion of phosphatidic acid into diacylglycerol. Last, the enzyme diacylglycerol O-acyltransferase synthesizes triacylglycerol from diacylglycerol and a fatty acyl-CoA.